# Taurine and hypotaurine metabolism - Rickettsia rickettsii Brazil
KEGG pathway rrb00430
Organism: Rickettsia rickettsii Brazil (Prokaryotes > Bacteria > Alphaproteobacteria > Rickettsia)
The steps and any description are KEGG's general ones. This genome's genes are matched to them by orthology.
Class: Metabolism > Metabolism of other amino acids

## Reactions
- L-Glutamate => 2-Oxoglutarate. L-Glutamate + NAD+ + H2O <=> 2-Oxoglutarate + Ammonia + NADH + H+ (R00243, EC 1.4.1.2). Catalysed by glutamate dehydrogenase: RPN_00540.
